bin52.mdl (vicru93/Community-scale-metabolic-modelling-in-AD): genome-scale metabolic model of an organism or community that the file does not name
File bin52.mdl.xml in the GitHub repository vicru93/Community-scale-metabolic-modelling-in-AD.

The model has 899 reactions, 886 metabolites and 872 genes. Metabolites by compartment: cytosol 779, extracellular space 107.
The model file names no subsystems; reactions are grouped by the subsystem or pathway that their identifiers have in BiGG, VMH, KEGG or MetaCyc, so a group may be only a fragment of its pathway.

Subsystems (reactions, genes):
- Exchange and demand reactions: 109, 0
- Glycerophospholipid metabolism: 64, 13
- Reactions with no subsystem: 63, 176
- Transport: 53, 100
- Purine metabolism: 51, 55
- Pyrimidine metabolism: 49, 45
- Fatty acid biosynthesis: 32, 16
- Glycine, serine and threonine metabolism: 24, 59
- Transport, Inner Membrane: 22, 46
- Porphyrin and chlorophyll metabolism: 18, 6
- Phenylalanine, tyrosine and tryptophan biosynthesis: 16, 15
- Histidine metabolism: 14, 7
- Glycolysis / Gluconeogenesis: 14, 33
- Cysteine and methionine metabolism: 13, 27
- Arginine and proline metabolism: 12, 29
- Transport, extracellular: 12, 23
- Alanine, aspartate and glutamate metabolism: 12, 30
- Valine, leucine and isoleucine biosynthesis: 12, 10
- Lipopolysaccharide biosynthesis: 12, 4
- Pentose phosphate pathway: 11, 19
- Ubiquinone and other terpenoid-quinone biosynthesis: 10, 7
- One carbon pool by folate: 9, 15
- Inorganic Ion Transport and Metabolism: 9, 8
- Nicotinate and nicotinamide metabolism: 9, 9
- Terpenoid backbone biosynthesis: 9, 14
- Peptidoglycan biosynthesis: 8, 14
- Pantothenate and CoA biosynthesis: 8, 12
- Amino sugar and nucleotide sugar metabolism: 8, 15
- Valine, leucine and isoleucine degradation: 8, 9
- Murein Recycling: 7, 16
- Thiamine metabolism: 7, 10
- Fatty acid elongation: 7, 1
- Cell Envelope Biosynthesis: 7, 9
- Glyoxylate and dicarboxylate metabolism: 7, 6
- Cofactor and Prosthetic Group Biosynthesis: 7, 0
- Alternate Carbon Metabolism: 6, 5
- Folate biosynthesis: 6, 2
- Lysine biosynthesis: 6, 10
- biotin biosynthesis I: 6, 8
- Galactose metabolism: 5, 4
- Oxidative Phosphorylation: 5, 7
- Starch and sucrose metabolism: 5, 8
- Propanoate metabolism: 5, 9
- Pyruvate metabolism: 5, 12
- Vitamin B6 metabolism: 5, 4
- Transport, Outer Membrane Porin: 5, 0
- Methane metabolism: 4, 8
- Transport, Mitochondrial: 4, 0
- superpathway of chorismate metabolism: 4, 0
- Benzoate degradation: 3, 6
- Lysine degradation: 3, 3
- Nitrogen metabolism: 3, 8
- Citrate cycle (TCA cycle): 3, 13
- Citric Acid Cycle: 3, 12
- D-Alanine metabolism: 3, 6
- Glutathione metabolism: 3, 3
- Tyrosine metabolism: 2, 4
- Cysteine Metabolism: 2, 6
- Phenylalanine metabolism: 2, 10
- Riboflavin metabolism: 2, 1
- Carbon fixation in photosynthetic organisms: 2, 6
- Purine and Pyrimidine Biosynthesis: 2, 2
- Pentose and glucuronate interconversions: 2, 4
- Murein Biosynthesis: 2, 12
- Biotin metabolism: 2, 2
- Butanoate metabolism: 2, 6
- Tryptophan metabolism: 2, 2
- Fructose and mannose metabolism: 2, 4
- D-Glutamine and D-glutamate metabolism: 2, 4
- aerobic respiration I (cytochrome c): 2, 11
- Glycerolipid metabolism: 2, 5
- Nucleotide Salvage Pathway: 2, 2
- S-adenosyl-L-methionine cycle I: 1, 1
- (aminomethyl)phosphonate degradation: 1, 2
- Taurine and hypotaurine metabolism: 1, 4
- Fatty Acid Degradation: 1, 1
- Selenoamino acid metabolism: 1, 2
- Cyanoamino acid metabolism: 1, 1
- L-lysine biosynthesis I: 1, 2
- Teichoic acid biosynthesis: 1, 2
- Streptomycin biosynthesis: 1, 4
- Peptidoglycan Metabolism: 1, 2
- superoxide radicals degradation: 1, 1
- Oxidoreduction of electron transfer metabolites: 1, 2
- rubber biosynthesis: 1, 2
- Transport, Peroxisomal: 1, 2
- Synthesis and degradation of ketone bodies: 1, 2
- acetoin degradation: 1, 4
- ophiobolin F biosynthesis: 1, 2
- Sulfur metabolism: 1, 3
- enterobacterial common antigen biosynthesis: 1, 2
- Quinone Biosynthesis: 1, 2
- Selenocompound metabolism: 1, 1
- Transport, Vacuolar: 1, 2
- Carbon fixation pathways in prokaryotes: 1, 8
- Carbohydrates and related molecules: 1, 2
- Transport, periplasmatic: 1, 2
- 9-decynoate biosynthesis: 1, 4
- sedoheptulose bisphosphate bypass: 1, 2
- thiazole biosynthesis II (aerobic bacteria): 1, 2
- pyruvate fermentation to acetate and lactate I: 1, 4
- ATP biosynthesis: 1, 14
- thiamine diphosphate biosynthesis I (E. coli): 1, 2
- thioredoxin pathway: 1, 4
- thiazole biosynthesis I (facultative anaerobic bacteria): 1, 2
- glycogen degradation I: 1, 2
- thiazole component of thiamine diphosphate biosynthesis I: 1, 4
- Transport, Endoplasmic Reticular: 1, 0
- aminopropanol phosphate biosynthesis II: 1, 0
- L-lysine degradation VII: 1, 0
- superpathway of (Kdo)2-lipid A biosynthesis: 1, 0
- Threonine and Lysine Metabolism: 1, 0
- superpathway of phospholipid biosynthesis I (bacteria): 1, 0
- superpathway of branched chain amino acid biosynthesis: 1, 0

Biomass reaction GramNegativeBiomass: 0.0121667 DNA + 0.544167 Protein + 0.191167 mRNA + 0.00160004 CoA + 0.00160004 ACP + 0.00160004 NAD + 0.00160004 NADP + 0.00160004 K+ + 0.00160004 Mg + 0.00160004 fe3 + 0.00160004 Ca2+ + 0.00160004 Cl- + 0.00160004 Co2+ + 0.00160004 Cu2+ + 0.00160004 FAD + 0.00160004 Fe2+ + 0.00160004 Mn2+ + 0.00160004 Sulfate + 0.00160004 Zn2+ + 0.00160004 Pyridoxal phosphate + 0.00160004 Riboflavin + 0.00160004 S-Adenosyl-L-methionine + 0.00160004 10-Formyltetrahydrofolate + 0.00160004 Tetrahydrofolate + 0.00160004 5-Methyltetrahydrofolate + 0.00160004 GSH + 0.00160004 Heme + 0.00160004 Siroheme + 0.00160004 Spermidine + 0.00160004 Putrescine + 0.00160004 TPP + 0.00160004 Ubiquinone-8 + 0.00160004 2-Demethylmenaquinone 8 + 0.00160004 Menaquinone 8 + 0.00160004 Calomide + 0.0248035 Stearoylcardiolipin (B. subtilis) + 0.0248035 Phosphatidylglycerol dioctadecanoyl + 0.0248035 phosphatidylethanolamine dioctadecanoyl + 0.0320793 Lauroyl-KDO2-lipid IV(A) + 0.0320793 Bactoprenyl diphosphate + 0.0320793 Peptidoglycan polymer (n subunits) + 40 ATP + 40 H2O => 0.00160004 apo-ACP + 39.9984 Phosphate + 0.00160004 Dimethylbenzimidazole + 0.00160004 Cobinamide + 0.0320793 Peptidoglycan polymer (n-1 subunits) + 40 ADP + 40 H+ + Biomass